AGORA2 Escherichia coli DEC12E: Exchange/demand reaction
Organism: Escherichia coli DEC12E
581 reactions and 113 genes.

1. Demand for ATP, Cytosolic
   ATP + H2O → ADP + H+ + phosphate  (cytosol)
   MetaNetX MNXR892

2. DNA replication
   → DNA replication  (cytosol)
   Genes: (BE06_RS22065 or WP_000072067.1) and unknown gene and (BE06_RS18505 or WP_000918827.1) and unknown gene and BE06_RS09210 and BE06_RS01525 and BE06_RS22680 and (BE06_RS14035 or WP_001281242.1) and BE06_RS18270 and (WP_000290793.1 or BE06_RS27290 or WP_001276120.1 or BE06_RS24260 or BE06_RS24250) and unknown genes and BE06_RS02610 and BE06_RS23345 and BE06_RS05640 and unknown gene and BE06_RS22075 and (BE06_RS22080 or WP_000059111.1) and unknown gene and BE06_RS18315 and BE06_RS14880 and unknown genes

3. Protein biosynthesis
   → Protein biosynthesis  (cytosol)
   Genes: BE06_RS19180 and BE06_RS19910 and BE06_RS11365 and BE06_RS19845 and BE06_RS19930 and (BE06_RS24640 or BE06_RS17380) and BE06_RS19895 and BE06_RS04455 and BE06_RS10530 and BE06_RS19475 and BE06_RS22085 and BE06_RS25230 and BE06_RS21675 and BE06_RS23665 and BE06_RS19920 and BE06_RS00705 and BE06_RS00720 and unknown gene and BE06_RS19480 and BE06_RS01925 and BE06_RS21235 and BE06_RS13355 and BE06_RS16185 and BE06_RS10545 and BE06_RS18500 and BE06_RS19835 and BE06_RS19915 and BE06_RS19865 and BE06_RS10120 and BE06_RS23670 and unknown gene and BE06_RS19995 and (BE06_RS23350 or BE06_RS08320) and BE06_RS10520 and unknown gene and BE06_RS19860 and BE06_RS15910 and BE06_RS19950 and BE06_RS25245 and BE06_RS20000 and BE06_RS14815 and BE06_RS25545 and BE06_RS04255 and BE06_RS19825 and unknown gene and BE06_RS10515 and BE06_RS25240 and BE06_RS19905 and BE06_RS19875 and BE06_RS21670 and BE06_RS19880 and BE06_RS19940 and (BE06_RS19850 or BE06_RS08315) and BE06_RS19935 and BE06_RS01545 and BE06_RS21230 and BE06_RS19885 and BE06_RS19925 and BE06_RS19890 and BE06_RS20215 and BE06_RS19960 and (BE06_RS19790 or WP_000004454.1) and unknown gene and BE06_RS02620 and BE06_RS23675 and BE06_RS19285 and BE06_RS05590 and BE06_RS19280 and BE06_RS19900 and BE06_RS15380 and BE06_RS19840 and BE06_RS19945 and BE06_RS15895 and BE06_RS01450 and BE06_RS11315 and BE06_RS19955 and BE06_RS19870

4. RNA transcription
   → RNA transcription  (cytosol)
   Genes: BE06_RS15900 and (BE06_RS18510 or WP_000437371.1) and BE06_RS15660 and (WP_000239730.1 or BE06_RS22090) and BE06_RS18455 and unknown gene and (BE06_RS14480 or WP_000575142.1) and BE06_RS23685 and (BE06_RS19200 or WP_001031057.1) and BE06_RS19830 and BE06_RS23680 and unknown genes

Boundary reactions, cytosol, leaves the system: 4-Hydroxy-benzyl alcohol; 5-deoxyribose; 5-Methylthio-D-ribose; S-Adenosyl-4-methylthio-2-oxobutanoate; glycolaldehyde; Hydroquinone; Sodium; Biotin; 5-Deoxyadenosine; glycine betaine; KDO(2)-lipid IV(A) with laurate; [ThiS protein].

Boundary reactions, cytosol, both ways: 4,5-dihydroxy-2,3-pentanedione; Produced biomass; 5,6-Dimethylbenzimidazole; Sulfur; Thiocarboxy-[ThiS protein].

Boundary reactions, extracellular space, both ways: 1,5-Diaminopentane; 1-hydroxy S-ibuprofen; 1-hydroxy S-ibuprofen-glucuronide; 1-OH-midazolam-glucuronide; 1-OH-midazolam; 2-Dehydro-3-deoxy-D-gluconate; 2-Demethylmenaquinone 8; 2-hydroxy-atorvastatin-acid / ortho-hydroxy-atorvastatin acid; 2-hydroxy-atorvastatin-acyl-glucuronide; 2-hydroxy-atorvastatin-lactone / ortho-hydroxy-atorvastatin lactone; 2-hydroxy-atorvastatin-lactone-glucuronide; 2-hydroxy-S-ibuprofen; 2-hydroxy S-ibuprofen-glucuronide; 2-Hydroxyphenylacetate; 2-Oxobutanoate; 2-Hydroxycarbamazepine; 2-Hydroxy Carbamazepine Glucuronide; 2-Hydroxymetronidazole; 2-Hydroxymetronidazole Glucuronide; L-dopa; 3-hydroxy S-ibuprofen; 3-hydroxy S-ibuprofen-glucuronide; 3-methoxy-acetaminophen; 3-Hydroxycarbamazepine; 3-Hydroxy Carbamazepine Glucuronide; 3-Hydroxydesloratadine; 3-Hydroxydesloratadine Glucuronide; 3-Hydroxy N-Desethylamiodarone (3-Hydroxy_MDEA) (M8); 3-Hydroxy N-Desethylamiodarone Glucuronide (3-Hydroxy_MDEA_Glc) (M15); 3-Hydroxymorphinan; 3-Hydroxymorphinan O-Glucuronide; 4-Aminobutanoate; 4-Aminobenzoate; 4-Dehydroxytempol; 4-Dehydroxytempol 1-O-Glucuronide; 4-OH-midazolam-glucuronide; (4-hydroxyphenyl)acetaldehyde; 4-Hydroxydiclofenac; 4-Hydroxydiclofenac Glucuronide; 4-Hydroxybenzyl Ketoprofen; 4-Hydroxybenzyl Ketoprofen Glucuronide; 4-Hydroxy Levamisole (M1); 4-Hydroxy Levamisole Glucuronide; 4-Hydroxymethamphetamine; 4-Hydroxymethamphetamine Glucuronide; 4-Hydroxypropanolol; 4-Hydroxypropranolol Glucuronide; 4-Hydroxytriazolam; 4-Hydroxy Triazolam Glucuronide; 4-Hydroxyvoriconazole; 4-Hydroxyvoriconazole Glucuronide; 4-OH-midazolam; 5-Aminosalicylic Acid (Mesalamine); 5-Fluorouracil; 5-Methyltetrahydrofolate; 5-Hydroxy-Sulfapyridine; 5-Hydroxy-Sulfapyridine-O-Glucuronide; 5-hydroxy-fluvastatin; 5-hydroxy-fluvastatin-glucuronide; 6-beta-OH-gliclazide; 6-beta-OH-gliclazide-glucuronide; 6-hydroxy-fluvastatin; 6-hydroxy-fluvastatin-glucuronide; 7-Aminoclonazepam; 7-beta-OH-gliclazide; 7-beta-OH-gliclazide-glucuronide; 7-Dehydrochenodeoxycholate; 3alpha,12alpha-Dihydroxy-7-oxo-5beta-cholanate; 7-hydroxy-Efavirenz; 7-hydroxy-Efavirenz Glucuronide; 8,14-Dihydroxyefavirenz; 8,14-Dihydroxyefavirenz Glucuronide; 8-hydroxy-Efavirenz; 8-hydroxy-Efavirenz Glucuronide; chenodeoxycholate; L-cysteate(1-); N-Hydroxylated Phenacetin; N-Hydroxylated Phenacetin Glucuronide; R-6-Hydroxywarfarin; R-6-Hydroxywarfarin Glucuronate; R-7-Hydroxywarfarin; R-7-Hydroxy Warfarin Glucuronate; R-8-Hydroxywarfarin; R-8-Hydroxywarfarin Glucuronate; S-4-Hydroxywarfarin; S-4-Hydroxywarfarin Glucuronate; S-6-Hydroxywarfarin; S-6-Hydroxywarfarin Glucuronate; Acetate; N-Acetyl-5-Aminosalicylic Acid; Acetyl 4-Aminobenzoylglycine; Acetyl 4-Aminobenzoylglycine Glucuronide; Acetaldehyde; N-acetyl-D-glucosamine; N-Acetylisoniazid; acetaminophen/ paracetamol; Acetaminophen Glucuronide; Acetaminophen glucuronide; Adenosine; Adenosylcobalamin; 2-Oxoglutarate; D-alanine; L-alanine; L-alanyl-L-aspartate; L-alanyl-L-glutamine; L-alanyl-L-glutamate; L-alanylglycine; L-alanyl-L-histidine; L-alanyl-L-leucine; L-alanyl-L-threonine; Allantoin; 4-Hydroxyalprazolam; 4-Hydroxyalprazolam Glucuronide; Alpha-Hydroxyalprazolam; Alpha-Hydroxyalprazolam Glucuronide; Desmethylalfentanil (AM14); Desmethylalfentanil Glucuronide (AM14 Glucuronide); AM1c (cyclosporine); AM1c-glucuronide (cyclosporine); N-(4-Hydroxyphenyl)Propanamide (AM5); N-(4-Hydroxyphenyl)Propanamide Glucuronide (AM5 Glucuronide); Desmethylnoralfentanil (AM6); Desmethylnoralfentanil Glucuronide (AM6 Glucuronide); Amiodarone; Carboxylamiodarone (M12); Carboxylamiodarone Glucuronide (M19); Amiodarone Glucuronide (M16); 4-Aminobenzoylglycine; 4-Aminobenzoylglycine Glucuronide; Oxidation Product Of M3 M6; Amantadine M6 Glucuronide; 7-Amino Nitrozepam; L-arabinose; Arbutin; L-arginine; L-asparagine; arsenite; arsenate; L-aspartate; atorvastatin-acid; atorvastatin-acyl-glucuronide / G2; atorvastatin-ether-glucuronide -G1; atorvastatin-lactone; atorvastatin-lactone-ether-glucuronide / G3; (Bis-(P-Hydroxyphenyl)-Pyridyl-2-Methane; Bis-(P-Hydroxy-Phenyl)-Pyridyl-2-Methane Glucuronide; BILR 355; BILR M10; BILR M12; BILR M14.

Boundary reactions, extracellular space, both ways: BILR M15; BILR M16; BILR M7; Bosentan; Bosentan Glucuronide; Biotin; butanesulfonate; benzoate; Benzoic Acid Glucuronide; Benzamide; calcium(2+); S-carboxy ibuprofen; S-carboxy ibuprofen glucuronide; Cob(I)alamin; Cob(II)alamin; Carbamazepine; Carbamazepine Glucuronide; Cadmium; CD6168; CD6168 Glucuronide; cellobiose; L-cysteinylglycine; Chloramphenicol; Chloramphenicol 3-Glucuronide; Choline; Cholate; Citrate; Chloride; Celecoxib; Carboxycelecoxib; Carboxycelecoxib Glucuronide; Celecoxib Glucuronide; Clopidogrel Carboxylic Acid; Clopidogrel Acyl-Beta-D-Glucuronide; Carbon dioxide; Co2+; L-Carnitine; cerivastatin-M1; cerivastatin-M23; cytosine; crotonobetaine; Cu2+; cerivastatin-M1-glucuronide; cerivastatin-M23-glucuronide; Cyanate; Cytidine; Clonazepam; Deaminated Amiodarone (M5); Deaminated Amiodarone Glucuronide (M14); 2-deoxyadenosine; Diclofenac; Diclofenac Acyl Glucuronide; deoxycholic acid; Deoxycytidine; Di-N-Desethylamiodarone (DDEA); Di-N-Desethylamiodarone Glucuronide Conjugate (DDEA_Glc); Desmethylastemizole; Desmethylastemozole Glucuronide; Gemcitabine; 2,2-Difluorodeoxyuridine; glycochenodeoxycholate; Deoxyguanosine; 2,3-dihydroxicinnamic acid; 3-(2,3-Dihydroxyphenyl)propanoate; Digoxin; Digoxin 16-Glucuronide; Deoxyinosine; Deleobuvir; Deleobuvir Glucuronide; Dimethylamine; Dimethyl sulfide; Dimethyl sulfoxide; 5-O-Desmethyl Donepezil; 6-O-Desmethyldonepezil; Donepezil Metabolite M11; Donepezil Metabolite M12; Donepezil Metabolite M13; Donepezil Metabolite M14; Donepezil Metabolite M9; Etravarine Dihydroxylated (M4, M5, M6); Etravarine Dihydroxylated Glucuronide; Dihydroxyvoriconazole; Dihydroxyvoriconazole Glucuronide; Dopamine; 2-deoxy-D-ribose; Deoxyuridine; Dextrorphan; Dextrorphan O-Glucuronide; Efavirenz; Efavirenz Glucuronide; Eltrombopag; Eltrombopag Glucuronide (M2); Eltrombopag M3 (Glucuronide Conjugate); Eltrombopag M4 (Glucuronide Conjugate); Estradiol c; 17beta-estradiol 3-glucosiduronic acid; Estriol c; 16-Glucuronide-estriol; Estrone cytosol; estrone 3-glucosiduronic acid; Ethanolamine; ethanesulfonate; Ethanol; Ezetimibe; Ezetimibe Glucuronide; formaldehyde; 5-Fluorocytosine; Fe2+; Fe3+; Ferrichrome; Folate; Formate; D-Fructose; D-Fructuronate; L-Fucose 1-phosphate; Fumarate; fluvastatin; fluvstatin-glucuronide; des-isopropyl-dihydro-fluvastatin-tetranor; des-isopropyl-dihydro-fluvastatin-tetranor-glucuronide; D-Glucose 6-phosphate; D-Galactose; D-Galactarate; D-Galactonate; galactitol; D-Galacturonate; D-Glucosamine; gamma-butyrobetaine; glycocholate; glucuronide-conjugate of 3-methoxy-acetaminophen; D-glucose; D-gluconate; D-glucarate(2-); D-glucuronate; L-glutamine; Galantamine; Galantamine Glucuronide; L-glutamate; Glycine; Glycyl-L-asparagine; Glycyl-L-aspartate; glycine betaine; Glycerol; Glycerol 3-phosphate; Gly-Cys; Glycyl-L-glutamine; Glycyl-L-glutamate; Glycylleucine; Glycyl-L-methionine; Glycylphenylalanine.

Boundary reactions, extracellular space, both ways: Glycylproline; Glycyl-L-tyrosine; Gemfibrozil; Gemfibrozil 1-O-Beta-Glucuronide; Gemfibrozil M1 (4-Ring Hydroxylated Metabolite); Gemfibrozil M2 (Benzyl Alcohol Metabolite); Gemfibrozil M3 (Benzoic Acid Metabolite); M3 Glucuronide; M2 Glucuronide; M1 Glucuronide; Guanosine; glucuronide-thiomethyl-acetaminophen conjugate; proton; Hydrogen; Water; Hexadecanoate (n-C16:0); hexanesulfonate; Hg2+; L-histidine; Hesperetin; Hesperetin 3,7-Diglucuronide; Hesperetin 3-O-Glucuronide (Aglycone Of Hesperidin); Hesperetin 3-O-Sulfate; Hesperetin 3-O-Glucuronide 7-Sulfate; Hesperetin 7-O-Glucuronide (Aglycone Of Hesperidin); Hesperetin 7-O-Sulfate; Hesperetin 7-O-Glucuronide 3-Sulfate; Hypoxanthine; ibuprofen-S; ibuprofen acyl glucuronide; L-Idonate; L-isoleucine; Indomethacin; Indomethacin Glucuronide; indole-3-acetate; Indole; Inosine; Indinavir; Indanyl Glucuronide M1; Isethionic acid; Isoniazid; Isosorbide 5-Mononitrate; Isosorbide 5-Mononitrate 2-Beta-D-Glucuronide; potassium; Ketoprofen (2-(3-Benzoylphenyl)Propionic Acid); Ketoprofen Glucuronide; D-lactate; L-lactate; Lactulose; Lactose; L-leucine; Losartan-E3174/ losartan-M6; Losartan; Losartan-N1-glucuronide; Losartan-M4 (glucuronide derivative); Losartan-N2-glucuronide / Losartan-M7; L-lysine; L-malate; Maltose; Maltohexaose; maltotriose; D-Mannose; D-Mannose 6-phosphate; mannotriose (beta-1,4); Midazolam; Midazolam Glucuronide; Midazolam-Glucuronide; Melibiose; methanol; D-Methionine; L-methionine; L-methionyl-L-alanine; L-methionine-R-sulfoxide; L-Methionine Sulfoxide; magnesium; Misonidazole; Misonidazole Glucuronide; Mn2+; D-Mannitol; 3-(n-Morpholino)Propanesulfonic Acid; Menaquinone 7; Menaquinone 8; Morphine; Morphine 3-Glucuronide; Morphine 6-Glucuronide; methanesulfonate; Metronidazole; Metronidazole Beta-D-Glucuronide; Sodium; Nicotinate; Nicotinamide; Nitrosochloramphenicol; Ammonium; NMN; Nitrite; Nitrate; Nisoldipine (M5); Nisoldipine (M5) Glucuronide; Norverapamil; Norverapamil Glucuronide; Nitrazepam, Benzalin, Neozepam; O2; octadecanoate (n-C18:0); O-Desmethylepigalantamine; O-Desmethylepigalantamine Glucuronide; O-Desmethylgalantamine; O-Desmethylgalantamine Glucuronide; Etravarine Monohydroxylated (M1, M2, M3); Etravarine Monohydroxylated Glucuronide (M7); P-Hydroxyphenobarbital; Phenobarbital O-Glucuronide; Ornithine; oxalate(2-); phenylacetate; Lead; p-Cresol; L-phenylalanine; Protoheme; p-hydroxyphenylpropionic acid; 3-(3-Hydroxyphenyl)Propionate Glucuronide; Phenacetin Glucuronide; hydrogenphosphate; Pimelate; (R)-Pantothenate; Propionate; Diphosphate; Phenylpropanoate; L-proline; Probenecid; Probenecid Acyl Beta-D-Glucuronide; Prontosil; Prontosil Glucuronide; Propranolol; Propranolol Glucuronide; Paroxetine Mi; Paroxetine Mii; Paroxetine Mii Glucuronide; Paroxetine Mi Glucuronide; Putrescine; pitavastatin; pitavastatin-glucuronide; pravastatin; pravastatin glucuronide; Pyridoxamine; Pyridoxal; Pyridoxine; R406; Lactam N-Glucuronide Of R406; R529; Glucuronide R529.

Boundary reactions, extracellular space, both ways: R788 (Fostamatinib); Regorafenib; regorafenib-N-ß-glucuronide; Repaglinide; Repaglinide Acyl-Beta-D-Glucuronide; D-ribose; Riboflavin; L-Rhamnose; SKF 104557 (N-Despropyl Ropinirole); SKF 104557 Carbamyl Glucuronide; SKF 96990; SKF 96990 Glucuronide; Hydroxy Ropinirole; SKF 89124 Glucuronide; rosuvastatin; rosuvastatin-glucuronide; Salicin; Sb-611855 (Intermediate Of M3); Sb_Y (Intermediate Of M4); D-glucitol; SCH 488128; SCH 57871; SCH 57871 Glucuronide; selenate; selenite; D-serine; L-serine; Nw 1689 (N-Dealkylated Safinamide); Nw 1689 Acyl Glucuronide; Sulfathiazole; Sulfathiazole Glucuronide; Siroheme; simvastatin-acyl-glucuronide; 2-Sulfamoylacetylphenol; 2-Sulfamoylacetylphenol Glucuronide; simvastatin dihydroxy acid form; SN-38; SN38 glucuronide; sulfate; Spermidine; Sulfinpyrazone; Sulfinpyrazone Glucuronide; Sulfinpyrazone Sulfone; Sulfinpyrazone Sulfone Glucuronide; Sitagliptin; Sitagliptin M3 (Ether Glucuronide Conjugate Of A Hydroxylated Derivative); Sitagliptin M4 (N-Carbomyl Glucuronide Conjugate); Stachyose; Succinate; Sucrose; sulfoacetate; D-Tagaturonate; N-(2-Methyl-3-Chlorophenyl)-Anthranilic Acid; Taurine; taurocholate; taurochenodeoxycholate; Taurodeoxycholic acid; Troglitazone; Troglitazone Glucuronide; 5,6,7,8-Tetrahydrofolate; Thiamin; L-threonine; thiomethyl-sulphoxide-conjugate-acetaminophen; Thymidine; Tolfenamic Acid; Tolfenamic Acid 1A; Tolfenamic Acid 1B; Tolfenamic Acid 1X; Tolfenamic Acid 2; Tolfenamic Acid 2A; Tolfenamic Acid 3; Tolfenamic Acid 4; N-(2-Hydroxymethyl-3-Chlorophenyl)-Anthranilic Acid; N-(2-Hydroxymethyl-3-Chloro-4-Hydroxyphenyl)-Anthranilic Acid; N-(2-Formyl-3-Chlorophenyl) Anthranilic Acid; N-(2-Methyl-3- Chloro-4-Hydroxyphenyl)-Anthranilic Acid; Tolfenamic Acid M4A; N-(2-Methyl-3-Chloro-5-Hydroxyphenyl)-Anthranilic Acid; Tolfenamic Acid M5A; Tolfenamic Acid M5B; N-(2-Carboxy-3-Chlorophenyl)-Anthranilic Acid; N-(2-Methyl-3-Chloro-4-Metoxyphenyl)-Anthranilic Acid; Telmisartan; Telmisartan Glucuronide; trimethylamine; thiomethyl-conjugate-acetaminophen; Trimethylamine N-oxide; Tolcapone; Tolcapone N-Acetyl Amino Metabolite; Tolcapone N-Acetyl Amino Glucuronide; Tolcapone Amine Derivative; Tolcapone Amine Glucuronide; Tolcapone 3-Beta-D-Glucuronide; Tempol 1-O-Glucuronide And 4-O-Glucoside; Tempol 4-O-Glucoside; Tempol 4-O-Glucuronide; Tempol Hydroxylamine; Trehalose; L-tryptophan; thiomethyl-sulphoxide-acetaminophen-glucuronide; thiosulfate(2-); tetradecanoate (n-C14:0); L-tyrosine; uracil; Uridine; L-valine; Xanthine; xanthosine; aldehydo-D-xylose; Zinc.

Genes: BE06_RS22065, WP_000072067.1, BE06_RS18505, WP_000918827.1, BE06_RS09210, BE06_RS01525, BE06_RS22680, BE06_RS14035, WP_001281242.1, BE06_RS18270, WP_000290793.1, BE06_RS27290, WP_001276120.1, BE06_RS24260, BE06_RS24250, BE06_RS02610, BE06_RS23345, BE06_RS05640, BE06_RS22075, BE06_RS22080, WP_000059111.1, BE06_RS18315, BE06_RS14880, BE06_RS19180, BE06_RS19910, BE06_RS11365, BE06_RS19845, BE06_RS19930, BE06_RS24640, BE06_RS17380, BE06_RS19895, BE06_RS04455, BE06_RS10530, BE06_RS19475, BE06_RS22085, BE06_RS25230, BE06_RS21675, BE06_RS23665, BE06_RS19920, BE06_RS00705, BE06_RS00720, BE06_RS19480, BE06_RS01925, BE06_RS21235, BE06_RS13355, BE06_RS16185, BE06_RS10545, BE06_RS18500, BE06_RS19835, BE06_RS19915, BE06_RS19865, BE06_RS10120, BE06_RS23670, BE06_RS19995, BE06_RS23350, BE06_RS08320, BE06_RS10520, BE06_RS19860, BE06_RS15910, BE06_RS19950, BE06_RS25245, BE06_RS20000, BE06_RS14815, BE06_RS25545, BE06_RS04255, BE06_RS19825, BE06_RS10515, BE06_RS25240, BE06_RS19905, BE06_RS19875, BE06_RS21670, BE06_RS19880, BE06_RS19940, BE06_RS19850, BE06_RS08315, BE06_RS19935, BE06_RS01545, BE06_RS21230, BE06_RS19885, BE06_RS19925, BE06_RS19890, BE06_RS20215, BE06_RS19960, BE06_RS19790, WP_000004454.1, BE06_RS02620, BE06_RS23675, BE06_RS19285, BE06_RS05590, BE06_RS19280, BE06_RS19900, BE06_RS15380, BE06_RS19840, BE06_RS19945, BE06_RS15895, BE06_RS01450, BE06_RS11315, BE06_RS19955, BE06_RS19870, BE06_RS15900, BE06_RS18510, WP_000437371.1, BE06_RS15660, WP_000239730.1, BE06_RS22090, BE06_RS18455, BE06_RS14480, WP_000575142.1, BE06_RS23685, BE06_RS19200, WP_001031057.1, BE06_RS19830, BE06_RS23680